Result_M_acetivorans_iMB745 (ankueken/SCC): Lipid & Cell Wall Metabolism
Organism: Methanosarcina acetivorans C2A
28 reactions and 19 genes.
The model file names no subsystems; reactions are grouped by the subsystem or pathway that their identifiers have in BiGG, VMH, KEGG or MetaCyc, so a group may be only a fragment of its pathway.

- Isopentenyl diphosphate + Methyl-3-hydroxyl diphosphate -> 3-hydroxy-geranyl diphsophate + Diphosphate in the cytosol. DMATT2, encoded by MA_RS03185 [MA0606].
- 3-hydroxy-geranyl diphsophate + Isopentenyl diphosphate -> 3-hydroxy-farnesyl diphosphate + Diphosphate in the cytosol. GRTT2, encoded by MA_RS03185 [MA0606] or MA_RS09525 [MA1831] or uppS [MA3723] or MA_RS21655 [MA4150] or MA_RS23015 [MA4402].
- 3-hydroxy-farnesyl diphosphate + Isopentenyl diphosphate -> 3-hydroxy-geranylgeranyl diphosphate + Diphosphate in the cytosol. FRTT2, encoded by MA_RS09525 [MA1831] or uppS [MA3723] or MA_RS21655 [MA4150] or MA_RS23015 [MA4402].
- 3-hydroxy-geranylgeranyl diphosphate + (S)-3-O-geranylgeranylglyceryl phosphate -> 2-O-(3'-hydroxy)geranyl-3-O-geranyl-sn-glycerol + Diphosphate in the cytosol. DGGGPS2, encoded by MA_RS04995 [MA0961].
- 2-O-(3'-hydroxy)geranyl-3-O-geranyl-sn-glycerol + CTP C9H12N3O14P3 + H+ -> CDP-2-O-(3'-hydroxy)geranyl-3-O-geranyl-sn-glycerol + Diphosphate in the cytosol. CDGGGS2, encoded by MA_RS10465 [MA2010].
- CDP-2-O-(3'-hydroxy)geranyl-3-O-geranyl-sn-glycerol + Glycerol 1-phosphate -> 2-O-(3'-hydroxy)geranyl-3-O-geranyl-sn-glycerol-1-phospho-3'-sn-glycerol phosphate + CMP C9H12N3O8P + H+ in the cytosol. CDGGGPP4, encoded by MA_RS01410 [MA0264] or MA_RS02745 [MA0525].
- 2-O-(3'-hydroxy)geranyl-3-O-geranyl-sn-glycerol-1-phospho-3'-sn-glycerol phosphate + H2O -> 2-O-(3'-hydroxy)geranyl-3-O-geranyl-sn-glycerol-1-phospho-3'-sn-glycerol + Phosphate in the cytosol. DGGPGP2, encoded by MA_RS08155 [MA1569].
- 2-O-(3'-hydroxy)geranyl-3-O-geranyl-sn-glycerol-1-phospho-3'-sn-glycerol + 7 H+ + 7 Nicotinamide adenine dinucleotide phosphate - reduced -> 2-O-(3'-hydroxy)phytanyl-3-O-phytanyl-sn-glycerol-1-phospho-3'-sn-glycerol + 7 Nicotinamide adenine dinucleotide phosphate in the cytosol. HATGH, encoded by MA_RS03620 [MA0691] or MA_RS03625 [MA0692] or MA_RS07705 [MA1484].
- CDP-2-O-(3'-hydroxy)geranyl-3-O-geranyl-sn-glycerol + ser-L -> 2-O-(3'-hydroxy)geranyl-3-O-geranyl-sn-glyceroserine + CMP C9H12N3O8P + H+ in the cytosol. CDGGGSAT2, encoded by MA_RS00605 [MA0116].
- 2-O-(3'-hydroxy)geranyl-3-O-geranyl-sn-glyceroserine + 7 H+ + 7 Nicotinamide adenine dinucleotide phosphate - reduced -> 2-O-(3'-hydroxy)phytanyl-3-O-phytanyl-sn-glycero-l-phosphoserine + 7 Nicotinamide adenine dinucleotide phosphate in the cytosol. HATSH, encoded by MA_RS03620 [MA0691] or MA_RS03625 [MA0692] or MA_RS07705 [MA1484].
- 2-O-(3'-hydroxy)phytanyl-3-O-phytanyl-sn-glycero-l-phosphoserine + H+ -> 2-O-(3'-hydroxy)phytanyl-3-O-phytanyl-sn-glycero-l-phosphoethanolamine + CO2 in the cytosol. HASD, encoded by MA_RS00600 [MA0115].
- CDP-2-O-(3'-hydroxy)geranyl-3-O-geranyl-sn-glycerol + Myo-Inositol -> 2-O-(3'hydroxy)geranyl-3-O-geranyl-sn-glycero-1-phospho-myo-inositol + CMP C9H12N3O8P + H+ in the cytosol. CDGGIPT2, encoded by MA_RS02745 [MA0525].
- 2-O-(3'hydroxy)geranyl-3-O-geranyl-sn-glycero-1-phospho-myo-inositol + 7 H+ + 7 Nicotinamide adenine dinucleotide phosphate - reduced -> 2-O-(3'-hydroxyl)phytanyl-3-O-phytanyl-sn-glycero-1-phospho-myo-inositol + 7 Nicotinamide adenine dinucleotide phosphate in the cytosol. HATIH, encoded by MA_RS03620 [MA0691] or MA_RS03625 [MA0692] or MA_RS07705 [MA1484].
- 2,3-O-phytanyl-sn-glycero-1-phospho-myo-inositol + UDP-N-acetyl-D-glucosamine -> N-Acetyl-D-glucosaminyl archaetidylinositol + H+ + UDP C9H11N2O12P2 in the cytosol. AGAIAGT, encoded by MA_RS04165 [MA0798].
- N-Acetyl-D-glucosaminyl archaetidylinositol + H2O -> Acetate + Glucosaminyl archaetidyl-myo-inositol in the cytosol. AGAID, encoded by MA_RS05170 [MA0990].
- 2,3-O-phytanyl-sn-glycero-1-phosphoserine + H+ -> CO2 + 2,3-O-phytanyl-sn-glycero-1-phosphoethanolamine in the cytosol. ASD, encoded by MA_RS00600 [MA0115].
- 2,3-di-O-geranyl-sn-glycerol-1-phospho-3'-sn-glycerol + 8 H+ + 8 Nicotinamide adenine dinucleotide phosphate - reduced -> 2,3-di-O-phytanyl-sn-glycerol-1-phospho-3'-sn-glycerol + 8 Nicotinamide adenine dinucleotide phosphate in the cytosol. ATGH, encoded by MA_RS03620 [MA0691] or MA_RS03625 [MA0692] or MA_RS07705 [MA1484].
- 2,3-di-O-geranyl-sn-glycero-1-phospho-myo-inositol + 8 H+ + 8 Nicotinamide adenine dinucleotide phosphate - reduced -> 2,3-O-phytanyl-sn-glycero-1-phospho-myo-inositol + 8 Nicotinamide adenine dinucleotide phosphate in the cytosol. ATIH, encoded by MA_RS03620 [MA0691] or MA_RS03625 [MA0692] or MA_RS07705 [MA1484].
- 2,3-di-O-geranylgeranyl-sn-glyceroserine + 8 H+ + 8 Nicotinamide adenine dinucleotide phosphate - reduced -> 2,3-O-phytanyl-sn-glycero-1-phosphoserine + 8 Nicotinamide adenine dinucleotide phosphate in the cytosol. ATSH, encoded by MA_RS03620 [MA0691] or MA_RS03625 [MA0692] or MA_RS07705 [MA1484].
- CDP-2,3-digeranylgeranyl-sn-glycerol + Glycerol 1-phosphate -> CMP C9H12N3O8P + 2,3-di-O-geranyl-sn-glycerol-1-phospho-3'-sn-glycerol phosphate + H+ in the cytosol. CDGGGPP3, encoded by MA_RS01410 [MA0264] or MA_RS02745 [MA0525].
- 2,3-di-O-geranyl-sn-glycerol-1-phospho-3'-sn-glycerol phosphate + H2O -> 2,3-di-O-geranyl-sn-glycerol-1-phospho-3'-sn-glycerol + Phosphate in the cytosol. DGGPGP, encoded by MA_RS08155 [MA1569].
- CTP C9H12N3O14P3 + Digeranylgeranylglyceryl phosphate + H+ -> CDP-2,3-digeranylgeranyl-sn-glycerol + Diphosphate in the cytosol. CDGGGS, encoded by MA_RS10465 [MA2010].
- CDP-2,3-digeranylgeranyl-sn-glycerol + ser-L -> CMP C9H12N3O8P + 2,3-di-O-geranylgeranyl-sn-glyceroserine + H+ in the cytosol. CDGGGSAT, encoded by MA_RS00605 [MA0116].
- CDP-2,3-digeranylgeranyl-sn-glycerol + Myo-Inositol -> CMP C9H12N3O8P + 2,3-di-O-geranyl-sn-glycero-1-phospho-myo-inositol + H+ in the cytosol. CDGGIPT, encoded by MA_RS02745 [MA0525].
- Geranylgeranyl diphosphate C20H33O7P2 + (S)-3-O-geranylgeranylglyceryl phosphate -> Digeranylgeranylglyceryl phosphate + Diphosphate in the cytosol. DGGGPS, encoded by MA_RS04995 [MA0961].
- Glycerol 1-phosphate + Nicotinamide adenine dinucleotide -> Dihydroxyacetone phosphate + H+ + Nicotinamide adenine dinucleotide - reduced in the cytosol. G1PDH, encoded by MA_RS19205 [MA3686].
- Dihydroxyacetone phosphate + H+ + Nicotinamide adenine dinucleotide - reduced -> Glycerol 1-phosphate + Nicotinamide adenine dinucleotide in the cytosol. G1PDH, encoded by MA_RS19205 [MA3686].
- Geranylgeranyl diphosphate C20H33O7P2 + Glycerol 1-phosphate -> (S)-3-O-geranylgeranylglyceryl phosphate + Diphosphate in the cytosol. GGGPS, encoded by MA_RS20705 [MA3969].

Genes: MA_RS04165, MA_RS05170, MA_RS00600, MA_RS03620, MA_RS03625, MA_RS07705, MA_RS01410, MA_RS02745, MA_RS10465, MA_RS00605, MA_RS04995, MA_RS08155, MA_RS03185, MA_RS09525, uppS, MA_RS21655, MA_RS23015, MA_RS19205, MA_RS20705